Methionine and cysteine metabolism in Cellulosilyticum lentocellum DSM 5427
Subsystem of Cellulosilyticum lentocellum DSM 5427 (cgj-tang/MAMBO_MCMC_run), a genome-scale metabolic model of Cellulosilyticum lentocellum DSM 5427. It holds 8 reactions and 16 genes.
The model file names no subsystems; reactions are grouped by the subsystem or pathway that their identifiers have in BiGG, VMH, KEGG or MetaCyc, so a group may be only a fragment of its pathway.

- S-Adenosyl-L-homocysteine + H2O ⇌ Adenosine + L-homocysteine in the cytosol. adenosylhomocysteinase (EC 3.3.1.1), encoded by g.2732.peg.196 [g71] or g.2732.peg.2829 [g90].
- 5-Methyltetrahydrofolate + L-homocysteine ⇌ H+ + L-methionine + 5,6,7,8-Tetrahydrofolate in the cytosol. 5-MethyltetrahydrofolateL-homocysteine S-methyltransferase (EC 2.1.1.13), encoded by g.2732.peg.1697 [g454] or g.2732.peg.225 [g455] or g.2732.peg.1354 [g456].
- L-Methionine Sulfoxide + Reduced thioredoxin ⇌ H2O + L-methionine + Oxidized thioredoxin in the cytosol. L-methionine-S-oxide reductase, reversible (EC 1.8.4.13, 1.8.4.14), encoded by g.2732.peg.3876 [g453].
- O-Acetyl-L-serine + Reduced thioredoxin + thiosulfate(2-) ⇌ acetate + L-cysteine + H+ + Sulfite + Oxidized thioredoxin in the cytosol. cysteine synthase (Thiosulfate) (EC 2.5.1.47), encoded by g.2732.peg.3543 [g198] or g.2732.peg.3792 [g199].
- S-Adenosyl-L-homocysteine + H2O ⇌ Adenine + S-Ribosyl-L-homocysteine in the cytosol. S-adenosylhomocysteine nucleosidase reversible (EC 3.2.2.9), encoded by g.2732.peg.2723 [g91] and g.2732.peg.2723 [g91].
- 3-Mercaptolactate + NAD+ ⇌ H+ + 3-mercaptopyruvate + NADH in the cytosol. 3-Mercaptolactate:NAD+ oxidoreductase (EC 1.1.1.27), encoded by g.2732.peg.3388 [g7].
- Acetyl-CoA + L-serine → O-Acetyl-L-serine + CoA in the cytosol. Serine acetyltransferase (EC 2.3.1.30), encoded by g.2732.peg.3408 [g579] or g.2732.peg.1266 [g580].
- L-serine → Ammonium + pyruvate in the cytosol. L-serine ammonia-lyase Glycine, serine and threonine metabolism EC:4.3.1.17, encoded by (g.2732.peg.2483 [g756] or g.2732.peg.801 [g757]) and (g.2732.peg.2755 [g758] or g.2732.peg.326 [g759]).